One subsystem of CS_bin_15_pep (JianfengLiu1/Biohydrogen_GEMs_iMeta), a genome-scale metabolic model of an organism or community that the file does not name: 12 reactions and 13 genes.
The model file names no subsystems; reactions are grouped by the subsystem or pathway that their identifiers have in BiGG, VMH, KEGG or MetaCyc, so a group may be only a fragment of its pathway.

reaction | equation | compartment | EC | gene rule | PMID
Alkaline phosphatase  Dihydroneopterin | 2-Amino-4-hydroxy-6-(erythro-1,2,3-trihydroxypropyl)dihydropteridine triphosphate + 3 H2O => Dihydroneopterin + 2 H+ + 3 Phosphate | cytosol | 3.1.3.1 | CS_bin_15_GM000039 | -
Folate reductase | Folate + NADPH + H+ => 7,8-Dihydrofolate + NADP+ | cytosol | 1.5.1.3 | CS_bin_15_GM000293 | -
Formimidoyltransferase cyclodeaminase reversible | 5-Formiminotetrahydrofolate + 2 H+ => 5,10-Methenyltetrahydrofolate + Ammonium | cytosol | 4.3.1.4 | CS_bin_15_GM000980 | -
Methenyltetrahydrofolate cyclohydrolase | H2O + 5,10-Methenyltetrahydrofolate <=> 10-Formyltetrahydrofolate + H+ | cytosol | 1.5.1.15, 3.5.4.9 | CS_bin_15_GM001535 | -
Methylenetetrahydrofolate dehydrogenase (NADP) | 5,10-Methylenetetrahydrofolate + NADP+ <=> 5,10-Methenyltetrahydrofolate + NADPH | cytosol | 1.5.1.5 | CS_bin_15_GM001535 | -
Tetrahydrofolate aminomethyltransferase | H2O + 5,10-Methenyltetrahydrofolate => 5-Formyltetrahydrofolate + H+ | cytosol | 2.1.2.10 | CS_bin_15_GM001781 | -
Aminomethyltransferase | 5-Formyltetrahydrofolate + H+ => H2O + 5,10-Methenyltetrahydrofolate | cytosol | 2.1.2.10 | - | -
Formate-tetrahydrofolate ligase | ATP + Formate + 5,6,7,8-Tetrahydrofolate => 10-Formyltetrahydrofolate + ADP + Phosphate | cytosol | 6.3.4.3 | - | -
Glycolaldehyde dehydrogenase | Glycolaldehyde + H2O + NAD+ => Glycolate + 2 H+ + NADH | cytosol | 1.2.1.21 | CS_bin_15_GM001032 or CS_bin_15_GM001792 | -
Glycine Cleavage System | Glycine + NAD+ + 5,6,7,8-Tetrahydrofolate => CO2 + 5,10-Methylenetetrahydrofolate + NADH + Ammonium | cytosol | 1.4.4.2, 1.8.1.4, 2.1.2.10 | CS_bin_15_GM000385 or (CS_bin_15_GM001654 and CS_bin_15_GM001716) or (CS_bin_15_GM001654 and CS_bin_15_GM001716 and CS_bin_15_GM001999) | -
2-amino-4-hydroxy-6-hydroxymethyldihydropteridine diphosphokinase | 2 Amino 4 hydroxy 6 hydroxymethyl 7 8 dihydropteridine + ATP => 2 Amino 4 hydroxy 6 hydroxymethyl 7 8 dihydropteridine diphosphate + AMP + H+ | cytosol | - | CS_bin_15_GM000659 | -
Dihydropteroate synthase | 2 Amino 4 hydroxy 6 hydroxymethyl 7 8 dihydropteridine diphosphate + 4-Aminobenzoate => Dihydropteroate + Diphosphate | cytosol | 2.5.1.15 | CS_bin_15_GM001514 | -

Genes: CS_bin_15_GM000039, CS_bin_15_GM001514, CS_bin_15_GM000293, CS_bin_15_GM000980, CS_bin_15_GM001032, CS_bin_15_GM001792, CS_bin_15_GM000385, CS_bin_15_GM001654, CS_bin_15_GM001716, CS_bin_15_GM001999, CS_bin_15_GM000659, CS_bin_15_GM001535, CS_bin_15_GM001781

Subsystem: Folate Metabolism